EMBL GEMs Bradyrhizobium elkanii WSM2783: Transport, Outer Membrane
Organism: Bradyrhizobium elkanii WSM2783
28 reactions and 6 genes.
The model file names no subsystems; reactions are grouped by the subsystem or pathway that their identifiers have in BiGG, VMH, KEGG or MetaCyc, so a group may be only a fragment of its pathway.

reaction | equation | compartment | EC | gene rule | PMID
3_4DHBZt2: 3,4DHBZt2 | 3,4-Dihydroxybenzoate [extracellular space] <=> 3,4-Dihydroxybenzoate [periplasm] | several | - | WP_028164272.1 | -
3OXOADPt_ex: 3OXOADPt LPAREN ex RPAREN | 3-Oxoadipate [extracellular space] <=> 3-Oxoadipate [periplasm] | several | - | - | -
4HBZtex: 4-Hydroxybenzoate transport (extracellular) | 4-Hydroxybenzoate [extracellular space] <=> 4-Hydroxybenzoate [periplasm] | several | - | WP_028163445.1 | -
ADNtex: Adenosine transport via diffusion (extracellular to periplasm) | Adenosine [extracellular space] <=> Adenosine [periplasm] | several | - | - | -
ASO4tex: Arsenate transporter (extracellular to periplasm) | Arsenate [extracellular space] <=> Arsenate [periplasm] | several | - | WP_028163445.1 | -
BTOHtex: Butanol transport via diffusion (extracellular to periplasm) | Butanol [extracellular space] <=> Butanol [periplasm] | several | - | WP_028163445.1 | -
BZALtex: Benzaldehyde transport via diffusion (Extra-organism to periplasm) | Benzaldehyde [periplasm] <=> Benzaldehyde [extracellular space] | several | - | WP_028163445.1 | -
BZtex: Benzoate transport via diffusion (extracellular to periplasm) | Benzoate [extracellular space] <=> Benzoate [periplasm] | several | - | WP_028163445.1 | -
CRO4tex: Cromate transport via diffusion (extracellular to periplasm) | Chromate [extracellular space] <=> Chromate [periplasm] | several | - | WP_028163445.1 | -
DADNtex: Deoxyadenosine transport via diffusion (extracellular to periplasm) | Deoxyadenosine [extracellular space] <=> Deoxyadenosine [periplasm] | several | - | - | -
DCYTtex: Deoxycytidine transport via diffusion (extracellular to periplasm) | Deoxycytidine [extracellular space] <=> Deoxycytidine [periplasm] | several | - | - | -
FERtex: Ferulate transport via diffusion  extracellular to periplasm | Ferulate [extracellular space] <=> Ferulate [periplasm] | several | - | - | -
GUAtex: Guanine transport via diffusion (extracellular to periplasm) | Guanine [extracellular space] <=> Guanine [periplasm] | several | - | WP_028163445.1 | -
HPAtex: 4-hydroxyphenylacetate transport via diffusion (extracellular to periplasm) | 4-Hydroxyphenylacetate [extracellular space] <=> 4-Hydroxyphenylacetate [periplasm] | several | - | - | -
IBTtex: Isobutyrate transport via diffusion (extracellular to periplasm) | Isobutyrate [extracellular space] <=> Isobutyrate [periplasm] | several | - | WP_028163445.1 | -
INStex: Inosine transport via diffusion (extracellular to periplasm) | Inosine [extracellular space] <=> Inosine [periplasm] | several | - | - | -
K2L4Atex: KDO(2)-lipid IV A transport via vector (periplasm to extracellular) | KDO(2)-lipid IV(A) [periplasm] => KDO(2)-lipid IV(A) [extracellular space] | several | - | - | -
OXFOtex: Oxalate:Formate antiporter (extracellular to periplasm) | Oxalate [extracellular space] <=> Oxalate [periplasm] | several | - | WP_028163445.1 | -
SALCHS4FEtonex: Salmochelin S4 Fe III transport via ton system extracellular | H+ [periplasm] + Salmochelin-S4-Fe-III [extracellular space] => H+ [cytosol] + Salmochelin-S4-Fe-III [periplasm] | several | - | - | -
T4HCINNMtex: T4HCINNM transport via diffusion  extracellular to periplasm | Trans 4 Hydroxycinnamate [extracellular space] <=> Trans 4 Hydroxycinnamate [periplasm] | several | - | - | -
TOLtex: Toluene  outer membrane porin transport | Toluene [extracellular space] <=> Toluene [periplasm] | several | - | WP_028163445.1 | -
URItex: Uridine transport via diffusion (extracellular to periplasm) | Uridine [extracellular space] <=> Uridine [periplasm] | several | - | - | -
VANLNtex: Vanillin transport via diffusion  extracellular to periplasm | Vanillin [extracellular space] <=> Vanillin [periplasm] | several | - | - | -
VANLTtex: Vanillate transport via diffusion  extracellular to periplasm | Vanillate [extracellular space] <=> Vanillate [periplasm] | several | - | - | -
NOVBCNtex: Novobiocin transport via diffusion (extracellular to periplasm) | Novobiocin [extracellular space] <=> Novobiocin [periplasm] | several | - | none (spontaneous) | -
NOVBCNtpp: Novobiocin transport via TolC system | H+ [periplasm] + Novobiocin [periplasm] => H+ [cytosol] + Novobiocin [extracellular space] | several | - | (WP_028162928.1 and WP_028163332.1 and WP_028165630.1) or (WP_028163332.1 and WP_028165630.1 and WP_035689855.1) | -
RFAMPtex: Rifampin transport via diffusion (extracellular to periplasm) | Rifampin [extracellular space] <=> Rifampin [periplasm] | several | - | none (spontaneous) | -
RFAMPtpp: Rifampin transport via TolC system | H+ [periplasm] + Rifampin [periplasm] => H+ [cytosol] + Rifampin [extracellular space] | several | - | (WP_028162928.1 and WP_028163332.1 and WP_028165630.1) or (WP_028163332.1 and WP_028165630.1 and WP_035689855.1) | -